Cardiolipin Biosynthesis CL(22:6(4Z,7Z,10Z,13Z,16Z,19Z)/22:5(4Z,7Z,10Z,13Z,16Z)/14:0/16:1(9Z)) (SMP0254430)

Organism: Homo sapiens
Category: Metabolite Pathway / Metabolic

Description
Cardiolipin (CL) is an important component of the inner mitochondrial membrane where it constitutes about 20% of the total lipid composition. It is essential for the optimal function of numerous enzymes that are involved in mitochondrial energy metabolism (Wikipedia). Cardiolipin biosynthesis occurs mainly in the mitochondria, but there also exists an alternative synthesis route for CDP-diacylglycerol that takes place in the endoplasmic reticulum. This second route may supplement this pathway. All membrane-localized enzymes are coloured dark green in the image. First, dihydroxyacetone phosphate (or glycerone phosphate) from glycolysis is used by the cytosolic enzyme glycerol-3-phosphate dehydrogenase [NAD(+)] to synthesize sn-glycerol 3-phosphate. Second, the mitochondrial outer membrane enzyme glycerol-3-phosphate acyltransferase esterifies an acyl-group to the sn-1 position of sn-glycerol 3-phosphate to form 1-acyl-sn-glycerol 3-phosphate (lysophosphatidic acid or LPA). Third, the enzyme 1-acyl-sn-glycerol-3-phosphate acyltransferase converts LPA into phosphatidic acid (PA or 1,2-diacyl-sn-glycerol 3-phosphate) by esterifying an acyl-group to the sn-2 position of the glycerol backbone. PA is then transferred to the inner mitochondrial membrane to continue cardiolipin synthesis. Fourth, magnesium-dependent phosphatidate cytidylyltransferase catalyzes the conversion of PA into CDP-diacylglycerol. Fifth, CDP-diacylglycerol--glycerol-3-phosphate 3-phosphatidyltransferase synthesizes phosphatidylglycerophosphate (PGP). Sixth, phosphatidylglycerophosphatase and protein-tyrosine phosphatase dephosphorylates PGP to form phosphatidylglycerol (PG). Last, cardiolipin synthase catalyzes the synthesis of cardiolipin by transferring a phosphatidyl group from a second CDP-diacylglycerol to PG. It requires a divalent metal cation cofactor.

Proteins
Glycerol-3-phosphate dehydrogenase [NAD(+)], cytoplasmic (GPD1, P21695); 1-Acyl-sn-glycerol-3-phosphate acyltransferase epsilon (AGPAT5, Q9NUQ2); Phosphatidate cytidylyltransferase 2 (CDS2, O95674); CDP-diacylglycerol--glycerol-3-phosphate 3-phosphatidyltransferase, mitochondrial (PGS1, Q32NB8); Phosphatidylglycerophosphatase and protein-tyrosine phosphatase 1 (PTPMT1, Q8WUK0); Cardiolipin synthase (CRLS1, Q9UJA2); Glycerol-3-phosphate acyltransferase

Genes in the diagram
GPAM

Metabolites
CDP-DG(14:0/16:1(9Z)); CDP-DG(22:6(4Z,7Z,10Z,13Z,16Z,19Z)/22:5(4Z,7Z,10Z,13Z,16Z)); Coenzyme A; Cytidine monophosphate; Cytidine triphosphate; Dihydroxyacetone phosphate; Docosahexaenoyl-CoA; Glycerol 3-phosphate; Hydrogen Ion; LysoPA(22:6(4Z,7Z,10Z,13Z,16Z,19Z)/0:0); NAD; NADH; Osbondoyl-CoA; PA(22:6(4Z,7Z,10Z,13Z,16Z,19Z)/22:5(4Z,7Z,10Z,13Z,16Z)); PG(16:0/16:0); PGP(22:6(4Z,7Z,10Z,13Z,16Z,19Z)/22:5(4Z,7Z,10Z,13Z,16Z)); Phosphate; Pyrophosphate; Water

Reactions among these elements
1. Dihydroxyacetone phosphate + NADH => Glycerol 3-phosphate + NAD; enzyme: Glycerol-3-phosphate dehydrogenase [NAD(+)], cytoplasmic (GPD1)
2. Docosahexaenoyl-CoA + Glycerol 3-phosphate => Coenzyme A + LysoPA(22:6(4Z,7Z,10Z,13Z,16Z,19Z)/0:0); enzyme: Glycerol-3-phosphate acyltransferase (GPAM)
3. LysoPA(22:6(4Z,7Z,10Z,13Z,16Z,19Z)/0:0) + Osbondoyl-CoA => PA(22:6(4Z,7Z,10Z,13Z,16Z,19Z)/22:5(4Z,7Z,10Z,13Z,16Z)) + Coenzyme A; enzyme: 1-Acyl-sn-glycerol-3-phosphate acyltransferase epsilon (AGPAT5)
4. Cytidine triphosphate + PA(22:6(4Z,7Z,10Z,13Z,16Z,19Z)/22:5(4Z,7Z,10Z,13Z,16Z)) => Pyrophosphate + CDP-DG(22:6(4Z,7Z,10Z,13Z,16Z,19Z)/22:5(4Z,7Z,10Z,13Z,16Z)); enzyme: Phosphatidate cytidylyltransferase 2 (CDS2)
5. CDP-DG(22:6(4Z,7Z,10Z,13Z,16Z,19Z)/22:5(4Z,7Z,10Z,13Z,16Z)) + Glycerol 3-phosphate => PGP(22:6(4Z,7Z,10Z,13Z,16Z,19Z)/22:5(4Z,7Z,10Z,13Z,16Z)) + Cytidine monophosphate; enzyme: CDP-diacylglycerol--glycerol-3-phosphate 3-phosphatidyltransferase, mitochondrial (PGS1)

References
PMID 16678169, PMID 21173190, PMID 22409430, PMID 18238778, PMID 16460752, PMID 24549054, PMID 7772607, PMID 14702039, PMID 17974005